Cysteine Metabolism in an organism or community that the file does not name
Subsystem of SRR9205836.asm1 (Gibbons-Lab/2021_microbiome_course_data), a genome-scale metabolic model of an organism or community that the file does not name. It holds 16 reactions and 25 genes.
The model file names no subsystems; reactions are grouped by the subsystem or pathway that their identifiers have in BiGG, VMH, KEGG or MetaCyc, so a group may be only a fragment of its pathway.

- 3-Sulfino-L-alanine + 2-Oxoglutarate + H+ <=> 3-Sulfinopyruvate + L-Glutamate in the cytosol. 3-sulfino-alanine transaminase (irreversible) (EC 2.6.1.1), encoded by k141_27_38 or k141_44_391.
- Cys Gly + H2O => L-Cysteine + Glycine in the cytosol. Alanyl aminopeptidase (cys-gly) (EC 3.4.11.1, 3.4.11.2, 3.4.11.23, 3.4.13.-, 3.4.13.18), encoded by k141_18_317 or k141_44_458 or k141_44_562 or k141_60_180 or (k141_19_106 and k141_8_180).
- L-Cysteine + H2O => Hydrogen sulfide + Ammonium + Pyruvate in the cytosol. Cysteine Desulfhydrase (EC 4.4.1.1, 4.4.1.28, 4.4.1.8), encoded by k141_41_377 or k141_53_113 or k141_9_103.
- O-Acetyl-L-serine + Hydrogen sulfide => Acetate + L-Cysteine + H+ in the cytosol. Cysteine synthase (EC 2.5.1.47, 2.5.1.65), encoded by k141_12_50 or k141_43_79 or k141_9_103.
- 2-Oxoglutarate + L-Cysteine => L-Glutamate + Mercaptopyruvate in the cytosol. Cysteine transaminase (EC 2.6.1.1, 2.6.1.3), encoded by k141_27_38 or k141_44_391.
- O-Acetyl-L-serine + Hydrogen sulfide => Acetate + L-Cysteine + H+ in the cytosol. Cysteine synthase (EC 2.5.1.47, 2.5.1.65), encoded by k141_12_50.
- 3-Sulfino-L-alanine + 2-Oxoglutarate + H+ => 3-Sulfinopyruvate + L-Glutamate in the cytosol. ASPA2, encoded by k141_44_391.
- ATP + GTP + H2O + Sulfate => Adenosine 5'-phosphosulfate + GDP + Phosphate + Diphosphate in the cytosol. Sulfate adenyltransferase (EC 2.7.7.4), encoded by k141_27_105 and k141_27_106.
- Adenosine 5'-phosphosulfate + ATP => ADP + H+ + 3'-Phosphoadenylyl sulfate in the cytosol. Adenylyl-sulfate kinase (EC 2.7.1.25), encoded by k141_27_104 or k141_27_106 or (k141_27_105 and k141_27_106).
- 3'-Phosphoadenylyl sulfate + Reduced thioredoxin => 2 H+ + Adenosine 3',5'-bisphosphate + Sulfite + Oxidized thioredoxin in the cytosol. Phosphoadenylyl-sulfate reductase (thioredoxin) (EC 1.8.4.8), encoded by k141_18_250 or k141_41_422 or k141_44_496.
- H2O + Adenosine 3',5'-bisphosphate => AMP + Phosphate in the cytosol. 3',5'-bisphosphate nucleotidase (EC 3.1.3.7, 3.1.3.97), encoded by k141_27_102.
- 5 H+ + 3 NADPH + Sulfite => 3 H2O + Hydrogen sulfide + 3 NADP+ in the cytosol. Sulfite reductase (NADPH2) (EC 1.8.1.2), encoded by k141_12_70 or k141_18_406.
- Acetyl-CoA + L-Serine <=> O-Acetyl-L-serine + CoA in the cytosol. Serine O-acetyltransferase (EC 2.3.1.30), encoded by k141_10_22 or k141_44_595.
- O-Acetyl-L-serine + Reduced thioredoxin + Thiosulfate => Acetate + L-Cysteine + H+ + Sulfite + Oxidized thioredoxin in the cytosol. Cysteine synthase  Thiosulfate (EC 2.5.1.47, 2.5.1.49, 4.2.99.8), encoded by k141_12_50 or k141_9_103.
- O-Acetyl-L-serine + Thiosulfate => Acetate + S-Sulfo-L-cysteine in the cytosol. O-acetyl-L-serine sulfhydrylase (EC 2.5.1.47), encoded by k141_12_50 or k141_60_100.
- 2 Reduced glutathione + S-Sulfo-L-cysteine => L-Cysteine + Oxidized glutathione + H+ + Sulfite in the cytosol. S-sulfo-L-cysteine sulfite lyase, no gene assigned.

Genes: k141_27_38, k141_44_391, k141_27_104, k141_27_106, k141_27_105, k141_12_50, k141_9_103, k141_18_317, k141_44_458, k141_44_562, k141_60_180, k141_19_106, k141_8_180, k141_27_102, k141_41_377, k141_53_113, k141_43_79, k141_18_250, k141_41_422, k141_44_496, k141_10_22, k141_44_595, k141_60_100, k141_12_70, k141_18_406